# Metabolic pathways - Pseudomonas tohonis (part 6 of 10)
KEGG pathway ptw01100
Organism: Pseudomonas tohonis (Prokaryotes > Bacteria > other Gammaproteobacteria > Pseudomonas)
Genes are placed on KEGG's reference pathway by orthology. The organism may not use every step.

Phenylacetate degradation, phenylaxetate => acetyl-CoA/succinyl-CoA (module M00878, partly present)
(9) 3-Oxoadipyl-CoA <=> Succinyl-CoA. Succinyl-CoA + Acetyl-CoA <=> CoA + 3-Oxoadipyl-CoA (R00829, EC 2.3.1.16). Catalysed by acetyl-CoA acyltransferase: fadA, TUM18999_38270, TUM18999_42930.

C5 isoprenoid biosynthesis, non-mevalonate pathway (module M00096, partly present)
(1) D-Glyceraldehyde 3-phosphate + Pyruvate <=> 1-Deoxy-D-xylulose 5-phosphate. Pyruvate + D-Glyceraldehyde 3-phosphate <=> 1-Deoxy-D-xylulose 5-phosphate + CO2 (R05636, EC 2.2.1.7). Catalysed by 1-deoxy-D-xylulose-5-phosphate synthase: dxs (TUM18999_08970).
(2) 1-Deoxy-D-xylulose 5-phosphate <=> 2-C-Methyl-D-erythritol 4-phosphate. 2-C-Methyl-D-erythritol 4-phosphate + NADP+ <=> 1-Deoxy-D-xylulose 5-phosphate + NADPH + H+ (R05688, EC 1.1.1.267). Catalysed by 1-deoxy-D-xylulose-5-phosphate reductoisomerase: dxr (TUM18999_46210).
(3) 2-C-Methyl-D-erythritol 4-phosphate <=> 4-(Cytidine 5'-diphospho)-2-C-methyl-D-erythritol. 2-C-Methyl-D-erythritol 4-phosphate + CTP <=> 4-(Cytidine 5'-diphospho)-2-C-methyl-D-erythritol + Diphosphate (R05633, EC 2.7.7.60). Catalysed by 2-C-methyl-D-erythritol 4-phosphate cytidylyltransferase: ispD (TUM18999_46050).
(4) 4-(Cytidine 5'-diphospho)-2-C-methyl-D-erythritol <=> 2-Phospho-4-(cytidine 5'-diphospho)-2-C-methyl-D-erythritol. 4-(Cytidine 5'-diphospho)-2-C-methyl-D-erythritol + ATP <=> 2-Phospho-4-(cytidine 5'-diphospho)-2-C-methyl-D-erythritol + ADP (R05634, EC 2.7.1.148). Catalysed by 4-diphosphocytidyl-2-C-methyl-D-erythritol kinase: ispE (TUM18999_51550).
(5) 2-Phospho-4-(cytidine 5'-diphospho)-2-C-methyl-D-erythritol <=> 2-C-Methyl-D-erythritol 2,4-cyclodiphosphate. 2-Phospho-4-(cytidine 5'-diphospho)-2-C-methyl-D-erythritol <=> 2-C-Methyl-D-erythritol 2,4-cyclodiphosphate + CMP (R05637, EC 4.6.1.12). Catalysed by 2-C-methyl-D-erythritol 2,4-cyclodiphosphate synthase: ispF (TUM18999_46010).
(6) 2-C-Methyl-D-erythritol 2,4-cyclodiphosphate <=> 1-Hydroxy-2-methyl-2-butenyl 4-diphosphate. 2-C-Methyl-D-erythritol 2,4-cyclodiphosphate + 2 Reduced ferredoxin <=> 1-Hydroxy-2-methyl-2-butenyl 4-diphosphate + H2O + 2 Oxidized ferredoxin (R08689, EC 1.17.7.1). Catalysed by (E)-4-hydroxy-3-methylbut-2-enyl-diphosphate synthase: ispG (TUM18999_49420). Alternatively: 1-Hydroxy-2-methyl-2-butenyl 4-diphosphate + H2O + Oxidized flavodoxin <=> 2-C-Methyl-D-erythritol 2,4-cyclodiphosphate + Reduced flavodoxin (R10859, EC 1.17.7.3). Catalysed by (E)-4-hydroxy-3-methylbut-2-enyl-diphosphate synthase: ispG.
(7) 1-Hydroxy-2-methyl-2-butenyl 4-diphosphate <=> Isopentenyl diphosphate. 1-Hydroxy-2-methyl-2-butenyl 4-diphosphate + 2 Reduced ferredoxin + 2 H+ <=> Isopentenyl diphosphate + 2 Oxidized ferredoxin + H2O (R05884, EC 1.17.7.4). Catalysed by 4-hydroxy-3-methylbut-2-en-1-yl diphosphate reductase: ispH (TUM18999_11780).
(8) Isopentenyl diphosphate <=> Dimethylallyl diphosphate. Reaction R01123. No gene is listed for this step.

Thiamine biosynthesis, prokaryotes, AIR (+ DXP/glycine) => TMP/TPP (module M00895, partly present)
(1) Sulfur-carrier protein <=> Adenylyl-[sulfur-carrier protein]. Reaction R07459. No gene is listed for this step.
(2) Adenylyl-[sulfur-carrier protein] <=> Thiocarboxy-[sulfur-carrier protein]. [Enzyme]-S-sulfanylcysteine + Adenylyl-[sulfur-carrier protein] + Reduced acceptor <=> AMP + Thiocarboxy-[sulfur-carrier protein] + [Enzyme]-cysteine + Acceptor (R07461, EC 2.8.1.4). Catalysed by tRNA uracil 4-sulfurtransferase: thiI (TUM18999_56820).
(3) New starting compound: Glycine <=> Iminoglycine. Glycine + Oxygen <=> Iminoglycine + Hydrogen peroxide (R07463, EC 1.4.3.19). Catalysed by glycine oxidase: TUM18999_11860.
(4) 1-Deoxy-D-xylulose 5-phosphate + Iminoglycine + Thiocarboxy-[sulfur-carrier protein] <=> 2-[(2R,5Z)-2-Carboxy-4-methylthiazol-5(2H)-ylidene]ethyl phosphate. 1-Deoxy-D-xylulose 5-phosphate + Iminoglycine + Thiocarboxy-[sulfur-carrier protein] <=> 2-[(2R,5Z)-2-Carboxy-4-methylthiazol-5(2H)-ylidene]ethyl phosphate + Sulfur-carrier protein + 2 H2O (R10247, EC 2.8.1.10). Catalysed by thiazole synthase: thiG (TUM18999_05210).
(5) 2-[(2R,5Z)-2-Carboxy-4-methylthiazol-5(2H)-ylidene]ethyl phosphate <=> 2-(2-Carboxy-4-methylthiazol-5-yl)ethyl phosphate. Reaction R09977. No gene is listed for this step.
(6) New starting compound: Aminoimidazole ribotide <=> 4-Amino-2-methyl-5-(phosphooxymethyl)pyrimidine. Aminoimidazole ribotide + S-Adenosyl-L-methionine <=> 4-Amino-2-methyl-5-(phosphooxymethyl)pyrimidine + 5'-Deoxyadenosine + L-Methionine + Formate + CO (R03472, EC 4.1.99.17). Catalysed by phosphomethylpyrimidine synthase: thiC (TUM18999_55280).
(7) 4-Amino-2-methyl-5-(phosphooxymethyl)pyrimidine <=> 4-Amino-5-hydroxymethyl-2-methylpyrimidine diphosphate. ATP + 4-Amino-2-methyl-5-(phosphooxymethyl)pyrimidine <=> ADP + 4-Amino-5-hydroxymethyl-2-methylpyrimidine diphosphate (R04509, EC 2.7.4.7). Catalysed by hydroxymethylpyrimidine/phosphomethylpyrimidine kinase: thiD (TUM18999_09900).
(8) 4-Amino-5-hydroxymethyl-2-methylpyrimidine diphosphate + 2-(2-Carboxy-4-methylthiazol-5-yl)ethyl phosphate <=> Thiamin monophosphate. 4-Amino-5-hydroxymethyl-2-methylpyrimidine diphosphate + 2-(2-Carboxy-4-methylthiazol-5-yl)ethyl phosphate <=> Thiamin monophosphate + Diphosphate + CO2 (R10712, EC 2.5.1.3). Catalysed by thiamine-phosphate pyrophosphorylase: thiE (TUM18999_09890).
(9) Thiamin monophosphate <=> Thiamin diphosphate. ATP + Thiamin monophosphate <=> ADP + Thiamin diphosphate (R00617, EC 2.7.4.16). Catalysed by thiamine-monophosphate kinase: thiL (TUM18999_08780).

De novo pyrimidine biosynthesis, glutamine (+ PRPP) => UMP (module M00051, partly present)
(1) L-Glutamine <=> Carbamoyl phosphate. 2 ATP + L-Glutamine + HCO3- + H2O <=> 2 ADP + Orthophosphate + L-Glutamate + Carbamoyl phosphate (R00575, EC 6.3.5.5). Catalysed by carbamoyl-phosphate synthase large subunit: carB (TUM18999_52840); carbamoyl-phosphate synthase small subunit: carA (TUM18999_52850).
(2) Carbamoyl phosphate <=> N-Carbamoyl-L-aspartate. Carbamoyl phosphate + L-Aspartate <=> Orthophosphate + N-Carbamoyl-L-aspartate (R01397, EC 2.1.3.2). Catalysed by aspartate carbamoyltransferase catalytic subunit: pyrB (TUM18999_05450).
(3) N-Carbamoyl-L-aspartate <=> (S)-Dihydroorotate. (S)-Dihydroorotate + H2O <=> N-Carbamoyl-L-aspartate (R01993, EC 3.5.2.3). Catalysed by dihydroorotase: pyrC_1 (TUM18999_05440), pyrC_2 (TUM18999_48030), TUM18999_51620.
(4) (S)-Dihydroorotate <=> Orotate. (S)-Dihydroorotate + Quinone <=> Orotate + Hydroquinone (R01868, EC 1.3.5.2). Catalysed by dihydroorotate dehydrogenase: pyrD (TUM18999_17590).
(5) Orotate + 5-Phospho-alpha-D-ribose 1-diphosphate <=> Orotidine 5'-phosphate. Orotidine 5'-phosphate + Diphosphate <=> Orotate + 5-Phospho-alpha-D-ribose 1-diphosphate (R01870, EC 2.4.2.10). Catalysed by orotate phosphoribosyltransferase: pyrE (TUM18999_02100).
(6) Orotidine 5'-phosphate <=> UMP. Orotidine 5'-phosphate <=> UMP + CO2 (R00965, EC 4.1.1.23). Catalysed by orotidine-5'-phosphate decarboxylase: pyrF (TUM18999_23000).

Formaldehyde assimilation, serine pathway (module M00346, partly present)
(1) Glycine <=> L-Serine. Reaction R00945 (glyA1_1, glyA2, glyA1_2), as in step 4 of module M00975.
(2) L-Serine <=> Hydroxypyruvate. Reaction R00588. No gene is listed for this step.
(3) Hydroxypyruvate <=> D-Glycerate. D-Glycerate + NAD+ <=> Hydroxypyruvate + NADH + H+ (R01388, EC 1.1.1.29). Catalysed by glycerate dehydrogenase: hprA (TUM18999_51100).
(4) D-Glycerate <=> 2-Phospho-D-glycerate. D-Glycerate + ATP <=> 2-Phospho-D-glycerate + ADP (R08572, EC 2.7.1.165). Catalysed by glycerate 2-kinase: TUM18999_14870; glycerate 2-kinase: TUM18999_38760.
(5) 2-Phospho-D-glycerate <=> Phosphoenolpyruvate. Reaction R00658 (eno), as in step 2 of module M00003.
(6) Phosphoenolpyruvate <=> Oxaloacetate. Reaction R00345 (ppc), as in step 3 of module M00173.
(7) Oxaloacetate <=> (S)-Malate. Reaction R00342. No gene is listed for this step.
(8) (S)-Malate <=> L-Malyl-CoA. Reaction R01256. No gene is listed for this step.
(9) L-Malyl-CoA <=> Glyoxylate. Reaction R00473. No gene is listed for this step.
(10) Glyoxylate <=> Glycine. Reaction R00588. No gene is listed for this step.

Glyoxylate cycle (module M00012, partly present)
(1) Acetyl-CoA + Oxaloacetate <=> Citrate. Reaction R00351 (TUM18999_22400, prpC), as in step 1 of module M00009.
(2) Citrate <=> cis-Aconitate. Reaction R01325 (acnB, acnA), as in step 2 of module M00009.
(3) cis-Aconitate <=> Isocitrate. Reaction R01900 (acnB, acnA), as in step 2 of module M00009.
(4) Isocitrate <=> Glyoxylate. Isocitrate <=> Succinate + Glyoxylate (R00479, EC 4.1.3.1). Catalysed by isocitrate/methylisocitrate lyase: TUM18999_26200.
(5) Acetyl-CoA + Glyoxylate <=> (S)-Malate. (S)-Malate + CoA <=> Acetyl-CoA + H2O + Glyoxylate (R00472, EC 2.3.3.9). Catalysed by malate synthase: glcB (TUM18999_06720).
(6) (S)-Malate <=> Oxaloacetate. Reaction R00342. No gene is listed for this step.

Purine degradation, xanthine => urea (module M00546, partly present)
(1) Xanthine <=> Urate. Reaction R02103 (TUM18999_11000, TUM18999_10990, xdhA, xdhB, TUM18999_10980), as in step 7 of module M00958.
(2) Urate <=> 5-Hydroxyisourate. Reaction R02106 or R09514. No gene is listed for this step.
(3) 5-Hydroxyisourate <=> 5-Hydroxy-2-oxo-4-ureido-2,5-dihydro-1H-imidazole-5-carboxylate. 5-Hydroxyisourate + H2O <=> 5-Hydroxy-2-oxo-4-ureido-2,5-dihydro-1H-imidazole-5-carboxylate (R06601, EC 3.5.2.17). Catalysed by 5-hydroxyisourate hydrolase: TUM18999_36920, TUM18999_38580.
(4) 5-Hydroxy-2-oxo-4-ureido-2,5-dihydro-1H-imidazole-5-carboxylate <=> (S)-Allantoin. 5-Hydroxy-2-oxo-4-ureido-2,5-dihydro-1H-imidazole-5-carboxylate <=> (S)-Allantoin + CO2 (R06604, EC 4.1.1.97). Catalysed by 2-oxo-4-hydroxy-4-carboxy-5-ureidoimidazoline decarboxylase: TUM18999_38600.
(5) (S)-Allantoin <=> Allantoate. (S)-Allantoin + H2O <=> Allantoate (R02425, EC 3.5.2.5). Catalysed by allantoinase: TUM18999_38590.
(6) Allantoate <=> Urea. Allantoate + H2O <=> (S)-Ureidoglycolate + Urea (R02422, EC 3.5.3.4). Catalysed by allantoicase: alc (TUM18999_38610).

Trehalose biosynthesis, D-glucose-1P => trehalose (module M00565, partly present)
(1) D-Glucose 1-phosphate <=> ADP-glucose. Reaction R00948. No gene is listed for this step.
(2) ADP-glucose <=> Amylose. ADP-glucose + Amylose <=> ADP + Amylose (R02421, EC 2.4.1.21). Catalysed by starch synthase: glgA (TUM18999_32220).
(3) Amylose <=> Starch (R02110, EC 2.4.1.18). Catalysed by 1,4-alpha-glucan branching enzyme: glgB (TUM18999_32640).
(4) Starch <=> Maltodextrin. Starch + n H2O <=> (n+1) Maltodextrin (R11261, EC 3.2.1.68). Catalysed by isoamylase: TUM18999_32270.
(5) Maltodextrin <=> 1-alpha-D-[(1->4)-alpha-D-Glucosyl](n-1)-alpha-D-glucopyranoside (R01824, EC 5.4.99.15). Catalysed by (1->4)-alpha-D-glucan 1-alpha-D-glucosylmutase: TUM18999_32250.
(6) 1-alpha-D-[(1->4)-alpha-D-Glucosyl](n-1)-alpha-D-glucopyranoside <=> alpha,alpha-Trehalose. 1-alpha-D-[(1->4)-alpha-D-Glucosyl](n-1)-alpha-D-glucopyranoside + H2O <=> alpha,alpha-Trehalose + Maltodextrin (R11256, EC 3.2.1.141). Catalysed by maltooligosyltrehalose trehalohydrolase: TUM18999_32230.

NAD biosynthesis, tryptophan => quinolinate => NAD (module M00912, partly present)
(1) L-Tryptophan <=> L-Formylkynurenine. Reaction R00678. No gene is listed for this step.
(2) L-Formylkynurenine <=> L-Kynurenine. L-Formylkynurenine + H2O <=> Formate + L-Kynurenine (R01959, EC 3.5.1.9). Catalysed by arylformamidase: kynB (TUM18999_37410).
(3) L-Kynurenine <=> 3-Hydroxy-L-kynurenine. Reaction R01960. No gene is listed for this step.
(4) 3-Hydroxy-L-kynurenine <=> 3-Hydroxyanthranilate. 3-Hydroxy-L-kynurenine + H2O <=> 3-Hydroxyanthranilate + L-Alanine (R02668, EC 3.7.1.3). Catalysed by kynureninase: kynU (TUM18999_37400).
(5) 3-Hydroxyanthranilate <=> 2-Amino-3-carboxymuconate semialdehyde. Reaction R02665. No gene is listed for this step.
(6) 2-Amino-3-carboxymuconate semialdehyde <=> Quinolinate. Quinolinate + H2O <=> 2-Amino-3-carboxymuconate semialdehyde (R04293). Non-enzymatic.
(7) Quinolinate <=> Nicotinate D-ribonucleotide. Reaction R03348 (TUM18999_12290), as in step 3 of module M00115.
(8) Nicotinate D-ribonucleotide <=> Deamino-NAD+. Reaction R03005 (nadD, TUM18999_15330), as in step 4 of module M00115.
(9) Deamino-NAD+ <=> NAD+. Reaction R00189 (nadE), as in step 5 of module M00115.

C10-C20 isoprenoid biosynthesis, bacteria (module M00364, partly present)
(1) Dimethylallyl diphosphate + Isopentenyl diphosphate <=> Geranyl diphosphate. Dimethylallyl diphosphate + Isopentenyl diphosphate <=> Diphosphate + Geranyl diphosphate (R01658, EC 2.5.1.1). Catalysed by geranylgeranyl diphosphate synthase, type II: ispA (TUM18999_09110).
(2) Geranyl diphosphate + Isopentenyl diphosphate <=> trans,trans-Farnesyl diphosphate. Geranyl diphosphate + Isopentenyl diphosphate <=> Diphosphate + trans,trans-Farnesyl diphosphate (R02003, EC 2.5.1.10). Catalysed by geranylgeranyl diphosphate synthase, type II: ispA.
(3) trans,trans-Farnesyl diphosphate + Isopentenyl diphosphate <=> Geranylgeranyl diphosphate. trans,trans-Farnesyl diphosphate + Isopentenyl diphosphate <=> Diphosphate + Geranylgeranyl diphosphate (R02061, EC 2.5.1.29). Catalysed by geranylgeranyl diphosphate synthase, type II: ispA.

GABA biosynthesis, prokaryotes, putrescine => GABA (module M00136, partly present)
(1) Putrescine <=> gamma-L-Glutamylputrescine. Reaction R07414. No gene is listed for this step.
(2) gamma-L-Glutamylputrescine <=> gamma-Glutamyl-gamma-aminobutyraldehyde. gamma-L-Glutamylputrescine + H2O + Oxygen <=> gamma-Glutamyl-gamma-aminobutyraldehyde + Ammonia + Hydrogen peroxide (R07415, EC 1.4.3.-). Catalysed by gamma-glutamylputrescine oxidase: TUM18999_01940, TUM18999_20800, TUM18999_28730, TUM18999_48340.
(3) gamma-Glutamyl-gamma-aminobutyraldehyde <=> 4-(L-gamma-Glutamylamino)butanoate. gamma-Glutamyl-gamma-aminobutyraldehyde + NAD+ + H2O <=> 4-(L-gamma-Glutamylamino)butanoate + NADH + H+ (R07417, EC 1.2.1.99). Catalysed by 4-(gamma-glutamylamino)butanal dehydrogenase: TUM18999_04350. Alternatively: gamma-Glutamyl-gamma-aminobutyraldehyde + NADP+ + H2O <=> 4-(L-gamma-Glutamylamino)butanoate + NADPH + H+ (R07418, EC 1.2.1.99). Catalysed by 4-(gamma-glutamylamino)butanal dehydrogenase: TUM18999_04350.
(4) 4-(L-gamma-Glutamylamino)butanoate <=> 4-Aminobutanoate. Reaction R07419. No gene is listed for this step.

C1-unit interconversion, prokaryotes (module M00140, partly present)
(1) Tetrahydrofolate <=> 5,10-Methylenetetrahydrofolate. Reaction R00945 (glyA1_1, glyA2, glyA1_2), as in step 4 of module M00975.
(2) 5,10-Methylenetetrahydrofolate <=> 5,10-Methenyltetrahydrofolate. 5,10-Methylenetetrahydrofolate + NADP+ <=> 5,10-Methenyltetrahydrofolate + NADPH (R01220, EC 1.5.1.5). Catalysed by methylenetetrahydrofolate dehydrogenase (NADP+) / methenyltetrahydrofolate cyclohydrolase: folD (TUM18999_20170).
(3) 5,10-Methenyltetrahydrofolate <=> 10-Formyltetrahydrofolate. 5,10-Methenyltetrahydrofolate + H2O <=> 10-Formyltetrahydrofolate + H+ (R01655, EC 3.5.4.9). Catalysed by methylenetetrahydrofolate dehydrogenase (NADP+) / methenyltetrahydrofolate cyclohydrolase: folD.
(4) 10-Formyltetrahydrofolate <=> Tetrahydrofolate. Reaction R00943. No gene is listed for this step.

Isoleucine biosynthesis, pyruvate => 2-oxobutanoate (module M00535, partly present)
(1) Pyruvate <=> (R)-2-Methylmalate. Reaction R07399. No gene is listed for this step.
(2) (R)-2-Methylmalate <=> 2-Methylmaleate. (R)-2-Methylmalate <=> 2-Methylmaleate + H2O (R03896, EC 4.2.1.35). Catalysed by 3-isopropylmalate/(R)-2-methylmalate dehydratase large subunit: leuC; 3-isopropylmalate/(R)-2-methylmalate dehydratase small subunit: leuD.
(3) 2-Methylmaleate <=> D-erythro-3-Methylmalate. 2-Methylmaleate + H2O <=> D-erythro-3-Methylmalate (R03898, EC 4.2.1.35). Catalysed by 3-isopropylmalate/(R)-2-methylmalate dehydratase large subunit: leuC; 3-isopropylmalate/(R)-2-methylmalate dehydratase small subunit: leuD.
(4) D-erythro-3-Methylmalate <=> 2-Oxobutanoate. 2-Oxobutanoate + CO2 + NADH + H+ <=> D-erythro-3-Methylmalate + NAD+ (R00994, EC 1.1.1.85). Catalysed by 3-isopropylmalate dehydrogenase: leuB.

Assimilatory nitrate reduction, nitrate => ammonia (module M00531, partly present)
(1) Nitrate <=> Nitrite. Nitrite + Acceptor + H2O <=> Nitrate + Reduced acceptor (R00798, EC 1.7.99.-). Catalysed by assimilatory nitrate reductase catalytic subunit: TUM18999_19840.
(2) Nitrite <=> Ammonia. Ammonia + 3 NAD+ + 2 H2O <=> Nitrite + 3 NADH + 3 H+ (R00787, EC 1.7.1.15, 1.7.1.4). Catalysed by nitrite reductase (NADH) large subunit: nirB (TUM18999_24540); nitrite reductase (NADH) small subunit: TUM18999_24530; nitrite reductase [NAD(P)H] large subunit: TUM18999_19850. Alternatively: Ammonia + 3 NADP+ + 2 H2O <=> Nitrite + 3 NADPH + 3 H+ (R00789, EC 1.7.1.4). Catalysed by nitrite reductase [NAD(P)H] large subunit: TUM18999_19850.

Thiamine salvage pathway, HMP/HET => TMP (module M00899, partly present)
(1) 5-(2-Hydroxyethyl)-4-methylthiazole <=> 4-Methyl-5-(2-phosphooxyethyl)thiazole. Reaction R04448. No gene is listed for this step.
(2) New starting compound: 4-Amino-5-hydroxymethyl-2-methylpyrimidine <=> 4-Amino-2-methyl-5-(phosphooxymethyl)pyrimidine. ATP + 4-Amino-5-hydroxymethyl-2-methylpyrimidine <=> ADP + 4-Amino-2-methyl-5-(phosphooxymethyl)pyrimidine (R03471, EC 2.7.1.49). Catalysed by hydroxymethylpyrimidine/phosphomethylpyrimidine kinase: thiD.
(3) 4-Amino-2-methyl-5-(phosphooxymethyl)pyrimidine <=> 4-Amino-5-hydroxymethyl-2-methylpyrimidine diphosphate. Reaction R04509 (thiD), as in step 7 of module M00895.
(4) 4-Amino-5-hydroxymethyl-2-methylpyrimidine diphosphate + 4-Methyl-5-(2-phosphooxyethyl)thiazole <=> Thiamin monophosphate. 4-Amino-5-hydroxymethyl-2-methylpyrimidine diphosphate + 4-Methyl-5-(2-phosphooxyethyl)thiazole <=> Diphosphate + Thiamin monophosphate (R03223, EC 2.5.1.3). Catalysed by thiamine-phosphate pyrophosphorylase: thiE.

Acylglycerol degradation (module M00098, partly present)
(1) Triacylglycerol <=> 1,2-Diacyl-sn-glycerol. Triacylglycerol + H2O <=> 1,2-Diacyl-sn-glycerol + Fatty acid (R02250, EC 3.1.1.3). Catalysed by triacylglycerol lipase: lip (TUM18999_19340).
(2) 1,2-Diacyl-sn-glycerol <=> 1-Acylglycerol. 1,2-Diacyl-sn-glycerol + H2O <=> 1-Acylglycerol + Fatty acid (R02687, EC 3.1.1.3). Catalysed by triacylglycerol lipase: lip.
(3) 1-Acylglycerol <=> Glycerol. Reaction R01351. No gene is listed for this step.

Glycogen degradation, glycogen => glucose-6P (module M00855, partly present)
(1) Starch <=> D-Glucose 1-phosphate. Starch + Orthophosphate <=> Amylose + D-Glucose 1-phosphate (R02111, EC 2.4.1.1). Catalysed by glycogen phosphorylase: glgP (TUM18999_27110); 4-alpha-glucanotransferase: TUM18999_32240.
(2) D-Glucose 1-phosphate <=> D-Glucose 6-phosphate (R08639, EC 5.4.2.2). Catalysed by phosphomannomutase / phosphoglucomutase: TUM18999_02060.

GDP-DDmanHep biosynthesis, sedoheptulose-7P => GDP-DDmanHep (module M01028, partly present)
(1) Sedoheptulose 7-phosphate <=> D-glycero-alpha-D-manno-Heptose 7-phosphate (R09769, EC 5.3.1.28). Catalysed by D-sedoheptulose 7-phosphate isomerase: gmhA_1, gmhA_2.
(2) D-glycero-alpha-D-manno-Heptose 7-phosphate <=> D-glycero-alpha-D-manno-Heptose 1,7-bisphosphate. Reaction R09770. No gene is listed for this step.
(3) D-glycero-alpha-D-manno-Heptose 1,7-bisphosphate <=> D-glycero-alpha-D-manno-Heptose 1-phosphate. D-glycero-alpha-D-manno-Heptose 1,7-bisphosphate + H2O <=> D-glycero-alpha-D-manno-Heptose 1-phosphate + Orthophosphate (R09771, EC 3.1.3.83). Catalysed by D-glycero-D-manno-heptose 1,7-bisphosphate phosphatase: gmhB.
(4) D-glycero-alpha-D-manno-Heptose 1-phosphate <=> GDP-D-glycero-alpha-D-manno-heptose. Reaction R09772. No gene is listed for this step.

Further reactions
- 3-Hydroxypropionyl-CoA <=> Propenoyl-CoA. 3-Hydroxypropionyl-CoA <=> Propenoyl-CoA + H2O (R03045, EC 4.2.1.17). Catalysed by enoyl-CoA hydratase: paaF, TUM18999_48240; 3-hydroxyacyl-CoA dehydrogenase / enoyl-CoA hydratase / 3-hydroxybutyryl-CoA epimerase: TUM18999_23600; 3-hydroxyacyl-CoA dehydrogenase / enoyl-CoA hydratase / 3-hydroxybutyryl-CoA epimerase / enoyl-CoA isomerase: fadB.
- Propenoyl-CoA <=> Propanoyl-CoA. Propanoyl-CoA + NADP+ <=> Propenoyl-CoA + NADPH + H+ (R00919, EC 1.3.1.-). Catalysed by acrylyl-CoA reductase (NADPH): TUM18999_27240.
- 2-Hydroxymuconate <=> gamma-Oxalocrotonate (R03966, EC 5.3.2.6). Catalysed by 4-oxalocrotonate tautomerase: TUM18999_31760.
- 2-Hydroxy-5-methyl-cis,cis-muconate <=> 2-Oxo-5-methyl-cis-muconate (R05389, EC 5.3.2.6). Catalysed by 4-oxalocrotonate tautomerase: TUM18999_31760.
- 3-Oxo-OPC8-CoA <=> OPC6-CoA. OPC6-CoA + Acetyl-CoA <=> CoA + 3-Oxo-OPC8-CoA (R07891, EC 2.3.1.16). Catalysed by acetyl-CoA acyltransferase: fadA, TUM18999_38270, TUM18999_42930.
- 3-Oxo-OPC6-CoA <=> OPC4-CoA. OPC4-CoA + Acetyl-CoA <=> CoA + 3-Oxo-OPC6-CoA (R07895, EC 2.3.1.16). Catalysed by acetyl-CoA acyltransferase: fadA, TUM18999_38270, TUM18999_42930.
- 3-Oxo-OPC4-CoA <=> (+)-7-Isojasmonic acid CoA. (+)-7-Isojasmonic acid CoA + Acetyl-CoA <=> CoA + 3-Oxo-OPC4-CoA (R07899, EC 2.3.1.16). Catalysed by acetyl-CoA acyltransferase: fadA, TUM18999_38270, TUM18999_42930.
- (R)-3-Hydroxybutanoyl-CoA <=> Crotonoyl-CoA. (R)-3-Hydroxybutanoyl-CoA <=> Crotonoyl-CoA + H2O (R03027, EC 4.2.1.55). Catalysed by 3-hydroxybutyryl-CoA dehydratase: TUM18999_15250.
- 2-Oxoglutarate <=> L-Glutamate. L-Glutamate + NADP+ + H2O <=> 2-Oxoglutarate + Ammonia + NADPH + H+ (R00248, EC 1.4.1.13, 1.4.1.4). Catalysed by glutamate dehydrogenase (NADP+): gdhA (TUM18999_11420); glutamate synthase (NADPH) large chain: gltB (TUM18999_56060); glutamate synthase (NADPH) small chain: gltD (TUM18999_56050).
- D-Erythrose 4-phosphate + Glycerone phosphate <=> Sedoheptulose 1,7-bisphosphate. Sedoheptulose 1,7-bisphosphate <=> Glycerone phosphate + D-Erythrose 4-phosphate (R01829, EC 4.1.2.13). Catalysed by fructose-bisphosphate aldolase, class II: fba.
- (S)-3-Hydroxy-3-methylglutaryl-CoA <=> (R)-Mevalonate. (R)-Mevalonate + CoA + 2 NADP+ <=> (S)-3-Hydroxy-3-methylglutaryl-CoA + 2 NADPH + 2 H+ (R02082, EC 1.1.1.34). Catalysed by hydroxymethylglutaryl-CoA reductase (NADPH): TUM18999_34650.
- trans-Anhydromevalonate 5-phosphate <=> Isopentenyl phosphate. trans-Anhydromevalonate 5-phosphate <=> Isopentenyl phosphate + CO2 (R12895, EC 4.1.1.126). Catalysed by flavin prenyltransferase: ubiX_1, ubiX_2.
- Phosphoenolpyruvate <=> Pyruvate. ATP + Pyruvate <=> ADP + Phosphoenolpyruvate (R00200, EC 2.7.1.40). Catalysed by pyruvate kinase: pykA (TUM18999_14210), pykF (TUM18999_38770).
- 1,4-Dihydroxy-2-naphthoyl-CoA <=> 1,4-Dihydroxy-2-naphthoate. 1,4-Dihydroxy-2-naphthoyl-CoA + H2O <=> 1,4-Dihydroxy-2-naphthoate + CoA (R07262, EC 3.1.2.28). Catalysed by 1,4-dihydroxy-2-naphthoyl-CoA hydrolase: TUM18999_22880.
- L-Lysine <=> D-Lysine (R00460, EC 5.1.1.10). Catalysed by amino-acid racemase: TUM18999_55740; amino-acid racemase: alr-3 (TUM18999_37360).
- Delta1-Piperideine-2-carboxylate <=> L-Pipecolate. L-Pipecolate + NADP+ <=> Delta1-Piperideine-2-carboxylate + NADPH + H+ (R02203, EC 1.5.1.21). Catalysed by delta1-piperideine-2-carboxylate reductase: TUM18999_27440.
- L-Pipecolate <=> (S)-2,3,4,5-Tetrahydropyridine-2-carboxylate. (S)-2,3,4,5-Tetrahydropyridine-2-carboxylate <=> L-Pipecolate (R08414). Catalysed by L-pipecolate oxidase: TUM18999_54650.
- L-2-Aminoadipate 6-semialdehyde <=> L-2-Aminoadipate (R13037). Catalysed by L-aminoadipate-semialdehyde dehydrogenase: TUM18999_54660.
- L-2-Aminoadipate <=> 2-Oxoadipate. L-2-Aminoadipate + 2-Oxoglutarate <=> 2-Oxoadipate + L-Glutamate (R01939, EC 2.6.1.39). Catalysed by 2-aminoadipate transaminase: TUM18999_23090.
- 2-Phosphoglycolate <=> Glycolate. 2-Phosphoglycolate + H2O <=> Glycolate + Orthophosphate (R01334, EC 3.1.3.18). Catalysed by phosphoglycolate phosphatase: TUM18999_00420, gph1 (TUM18999_07650), TUM18999_18450.
- Glyoxylate + L-Glutamate <=> 2-Oxoglutarate + Glycine. Glycine + 2-Oxoglutarate <=> Glyoxylate + L-Glutamate (R00372, EC 2.6.1.-). Catalysed by 2-aminoadipate transaminase: TUM18999_23090.
- Glyoxylate <=> Glycine. L-Alanine + Glyoxylate <=> Pyruvate + Glycine (R00369, EC 2.6.1.-). Catalysed by 2-aminoadipate transaminase: TUM18999_23090.
- Uridine <=> alpha-D-Ribose 1-phosphate. Uridine + Orthophosphate <=> Uracil + alpha-D-Ribose 1-phosphate (R01876, EC 2.4.2.2). Catalysed by purine/pyrimidine-nucleoside phosphorylase: TUM18999_22300.
- D-Ribulose 1-phosphate <=> Glycerone phosphate. D-Ribulose 1-phosphate <=> Glycerone phosphate + Glycolaldehyde (R12696, EC 4.1.2.17). Catalysed by L-fuculose-phosphate aldolase: TUM18999_12050.
- Demethylmenaquinol <=> Menaquinol. Demethylmenaquinol + S-Adenosyl-L-methionine <=> Menaquinol + S-Adenosyl-L-homocysteine (R09736, EC 2.1.1.163). Catalysed by demethylmenaquinone methyltransferase / 2-methoxy-6-polyprenyl-1,4-benzoquinol methylase: ubiE.
- UDP-glucose <=> UDP-glucuronate. UDP-glucose + H2O + 2 NAD+ <=> UDP-glucuronate + 2 NADH + 2 H+ (R00286, EC 1.1.1.22). Catalysed by UDPglucose 6-dehydrogenase: udg (TUM18999_26570).
- trans-3-Hydroxycinnamate <=> trans-2,3-Dihydroxycinnamate. trans-3-Hydroxycinnamate + Oxygen + NADH + H+ <=> trans-2,3-Dihydroxycinnamate + H2O + NAD+ (R06787, EC 1.14.13.127). Catalysed by 3-(3-hydroxy-phenyl)propionate hydroxylase: TUM18999_28400, mhpA (TUM18999_28470).
- Coproporphyrin III <=> Fe-coproporphyrin III. Fe-coproporphyrin III + 2 H+ <=> Coproporphyrin III + Fe2+ (R11329, EC 4.99.1.9). Catalysed by protoporphyrin/coproporphyrin ferrochelatase: hemH.
- L-Galactose <=> L-Galactono-1,4-lactone. L-Galactose + NAD+ <=> L-Galactono-1,4-lactone + NADH + H+ (R07675, EC 1.1.1.122). Catalysed by D-threo-aldose 1-dehydrogenase: TUM18999_36310.
- Oxaloacetate <=> L-Aspartate. L-Aspartate + 2-Oxoglutarate <=> Oxaloacetate + L-Glutamate (R00355, EC 2.6.1.1). Catalysed by aspartate aminotransferase: phhC.
- Pyruvate <=> L-Alanine. L-Alanine + 2-Oxoglutarate <=> Pyruvate + L-Glutamate (R00258, EC 2.6.1.2). Catalysed by alanine-synthesizing transaminase: TUM18999_37130.
- N-Acetyl-L-citrulline <=> L-Citrulline. N-Acetyl-L-citrulline + H2O <=> Acetate + L-Citrulline (R09107, EC 3.5.1.16). Catalysed by acetylornithine deacetylase: TUM18999_04360, argE.
- Anthraniloyl-CoA <=> 2-Methylquinolin-4-ol. Anthraniloyl-CoA + 2 Malonyl-CoA <=> 2-Methylquinolin-4-ol + 3 CO2 + 3 CoA (R12049, EC 2.3.1.-). Catalysed by acyl carrier protein: acpP1 (TUM18999_18530), TUM18999_55830, TUM18999_55840.
- Indoleglycerol phosphate <=> Indole. Indoleglycerol phosphate <=> Indole + D-Glyceraldehyde 3-phosphate (R02340, EC 4.2.1.20). Catalysed by tryptophan synthase alpha chain: trpA; tryptophan synthase beta chain: trpB.
- Nitrite <=> Nitric oxide. Nitric oxide + H2O + Ferricytochrome c <=> Nitrite + Ferrocytochrome c + H+ (R00783, EC 1.7.2.1). Catalysed by nitrite reductase (NO-forming): TUM18999_14490.
- Nitrite <=> Nitric oxide. Nitric oxide + H2O + Oxidized azurin <=> Nitrite + Reduced azurin + H+ (R00785, EC 1.7.2.1). Catalysed by nitrite reductase (NO-forming): TUM18999_14490.
- Acetate <=> Acetyl-CoA. ATP + Acetate + CoA <=> AMP + Diphosphate + Acetyl-CoA (R00235, EC 6.2.1.1). Catalysed by acetyl-CoA synthetase: TUM18999_29230, acsA1 (TUM18999_42680), acsA2 (TUM18999_52580).
- 5,10-Methylenetetrahydrofolate <=> 5-Methyltetrahydrofolate. 5-Methyltetrahydrofolate + NAD+ <=> 5,10-Methylenetetrahydrofolate + NADH + H+ (R07168, EC 1.5.1.54). Catalysed by methylenetetrahydrofolate reductase (NADH): metF (TUM18999_05680).
- L-4-Hydroxyphenylglycine + L-Arginine + L-Serine <=> Nocardicin G. 5 ATP + 3 L-4-Hydroxyphenylglycine + L-Arginine + L-Serine + H2O <=> 5 AMP + 5 Diphosphate + Nocardicin G + L-4-Hydroxyphenylglycyl-L-arginine (R10880). Catalysed by MbtH protein: TUM18999_27310.
- 2-Dehydro-3-deoxy-D-gluconate <=> 2-Dehydro-3-deoxy-6-phospho-D-gluconate. ATP + 2-Dehydro-3-deoxy-D-gluconate <=> ADP + 2-Dehydro-3-deoxy-6-phospho-D-gluconate (R01541, EC 2.7.1.45). Catalysed by 2-dehydro-3-deoxygluconokinase: TUM18999_23610.
- D-Glyceraldehyde 3-phosphate <=> 3-Phospho-D-glycerate. D-Glyceraldehyde 3-phosphate + NADP+ + H2O <=> 3-Phospho-D-glycerate + NADPH + H+ (R01058, EC 1.2.1.9). Catalysed by glyceraldehyde-3-phosphate dehydrogenase (NADP+): TUM18999_26820.
- 5-Aminopentanal <=> 5-Aminopentanoate. 5-Aminopentanal + NAD+ + H2O <=> 5-Aminopentanoate + NADH + H+ (R12215, EC 1.2.1.19). Catalysed by aminobutyraldehyde dehydrogenase: TUM18999_47620, prr (TUM18999_47670).
- Thiamin monophosphate <=> Thiamine. Thiamin monophosphate + H2O <=> Thiamine + Orthophosphate (R02135, EC 3.1.3.100). Catalysed by ribosome biogenesis GTPase / thiamine phosphate phosphatase: rsgA (TUM18999_55060).
- UDP-N-acetyl-alpha-D-glucosamine <=> UDP-2-acetamido-2,6-dideoxy-beta-L-arabino-hexos-4-ulose. UDP-N-acetyl-alpha-D-glucosamine <=> UDP-2-acetamido-2,6-dideoxy-beta-L-arabino-hexos-4-ulose + H2O (R09697, EC 4.2.1.115). Catalysed by UDP-N-acetylglucosamine 4,6-dehydratase: pseB (TUM18999_39480).
- L-Threonine <=> 2-Oxobutanoate. L-Threonine <=> 2-Oxobutanoate + Ammonia (R00996, EC 4.3.1.19). Catalysed by threonine dehydratase: ilvA1, ilvA2; L-serine/L-threonine ammonia-lyase: TUM18999_29180.
